filtered-Reactions.tbl (DriesClose/Validation-PaRMMoSaHN): gluconeogenesis I
Organism: an organism or community that the file does not name
21 reactions and 15 genes.

1. (S)-malate:NAD+ oxidoreductase (decarboxylating) (rxn00159_c0), EC 1.1.1.38
   NAD + L-Malate → CO2 + Pyruvate + NADH  (cytosol)
   Genes: NOEMGP_00400

2. ATP:pyruvate,water phosphotransferase (rxn00147_c0), EC 2.7.9.2
   Pyruvate + H2O + ATP → 3 H+ + Phosphate + AMP + Phosphoenolpyruvate  (cytosol)

3. 2-phospho-D-glycerate hydro-lyase (phosphoenolpyruvate-forming) (rxn00459_c0), EC 4.2.1.11
   2-Phospho-D-glycerate ⇌ H2O + Phosphoenolpyruvate  (cytosol)
   Genes: NOEMGP_00515

4. (S)-Malate:NADP+ oxidoreductase(oxaloacetate-decarboxylating) (rxn00161_c0), EC 1.1.1.40
   NADP + L-Malate → CO2 + Pyruvate + NADPH  (cytosol)
   Genes: NOEMGP_00400

5. oxaloacetate carboxy-lyase (pyruvate-forming) (rxn00162_c0), EC 1.1.1.38
   H+ + Oxaloacetate → CO2 + Pyruvate  (cytosol)
   Genes: NOEMGP_03755 or NOEMGP_09870 or NOEMGP_18310 or NOEMGP_00400

6. D-Fructose-1,6-bisphosphate 1-phosphohydrolase (rxn00549_c0), EC 3.1.3.11
   H2O + D-fructose-1,6-bisphosphate → Phosphate + D-fructose-6-phosphate  (cytosol)
   Genes: NOEMGP_01475 or NOEMGP_08360

7. D-glucose-6-phosphate aldose-ketose-isomerase (rxn00558_c0), EC 5.3.1.9
   D-glucose-6-phosphate ⇌ D-fructose-6-phosphate  (cytosol)
   Genes: NOEMGP_13320

8. beta-D-Glucose 6-phosphate ketol-isomerase (rxn02380_c0), EC 5.3.1.9
   beta-D-Glucose 6-phosphate ⇌ D-fructose-6-phosphate  (cytosol)
   Genes: NOEMGP_13320

9. D-fructose-1,6-bisphosphate D-glyceraldehyde-3-phosphate-lyase (glycerone-phosphate-forming) (rxn00786_c0), EC 4.1.2.13, 4.1.2.7
   D-fructose-1,6-bisphosphate ⇌ Glycerone-phosphate + Glyceraldehyde3-phosphate  (cytosol)
   Genes: NOEMGP_08645 or NOEMGP_14735

10. D-glyceraldehyde-3-phosphate aldose-ketose-isomerase (rxn00747_c0), EC 5.3.1.1
   Glyceraldehyde3-phosphate ⇌ Glycerone-phosphate  (cytosol)
   Genes: NOEMGP_21560

11. Sedoheptulose 1,7-bisphosphate D-glyceraldehyde-3-phosphate-lyase (rxn01334_c0), EC 4.1.2.13, 4.1.2.7
   Sedoheptulose 1,7-bisphosphate ⇌ Glycerone-phosphate + D-Erythrose4-phosphate  (cytosol)
   Genes: NOEMGP_08645 or NOEMGP_14735

12. D-Fructose 1-phosphate D-glyceraldehyde-3-phosphate-lyase (rxn01870_c0), EC 4.1.2.13, 4.1.2.7
   D-fructose-1-phosphate ⇌ Glycerone-phosphate + D-Glyceraldehyde  (cytosol)
   Genes: NOEMGP_08645 or NOEMGP_14735

13. beta-D-fructose-1,6-bisphosphate D-glyceraldehyde-3-phosphate-lyase (glycerone-phosphate-forming) (rxn15116_c0), EC 4.1.2.13, 4.1.2.7
   1,6-di-O-phosphonato-beta-D-fructofuranose ⇌ Glycerone-phosphate + Glyceraldehyde3-phosphate  (cytosol)
   Genes: NOEMGP_08645 or NOEMGP_14735

14. D-Glyceraldehyde-3-phosphate:NAD+ oxidoreductase(phosphorylating) (rxn00781_c0), EC 1.2.1.12
   Phosphate + NAD + Glyceraldehyde3-phosphate ⇌ H+ + NADH + 1,3-Bisphospho-D-glycerate  (cytosol)
   Genes: NOEMGP_21550

15. ATP:3-phospho-D-glycerate 1-phosphotransferase (rxn01100_c0), EC 2.7.2.3
   ATP + 3-Phosphoglycerate ⇌ ADP + 1,3-Bisphospho-D-glycerate  (cytosol)
   Genes: NOEMGP_21555

16. 2-Phospho-D-glycerate 2,3-phosphomutase (rxn01106_c0), EC 5.4.2.12
   2-Phospho-D-glycerate ⇌ 3-Phosphoglycerate  (cytosol)
   Genes: NOEMGP_02000 or NOEMGP_21575

17. alpha-D-Glucose 6-phosphate ketol-isomerase (rxn01977_c0), EC 5.3.1.9
   D-glucose-6-phosphate ⇌ beta-D-Glucose 6-phosphate  (cytosol)
   Genes: NOEMGP_13320

18. 3-Phospho-D-erythronate hydro-lyase (rxn02936_c0), EC 4.2.1.11
   3-Phospho-D-erythronate ⇌ H2O + Phosphoenol-4-deoxy-3-tetrulosonate  (cytosol)
   Genes: NOEMGP_00515

19. alpha-D-Glucose 6-phosphate ketol-isomerase (rxn15364_c0), EC 5.3.1.9
   6-O-phosphonato-alpha-D-glucopyranose ⇌ 6-O-phosphonato-beta-D-fructofuranose  (cytosol)
   Genes: NOEMGP_13320

20. beta-D-Fructose 1,6-bisphosphate 1-phosphohydrolase (rxn15494_c0), EC 3.1.3.11
   H2O + 1,6-di-O-phosphonato-beta-D-fructofuranose → Phosphate + 6-O-phosphonato-beta-D-fructofuranose  (cytosol)
   Genes: NOEMGP_01475 or NOEMGP_08360

21. Fructose-bisphosphatase (rxn33589_c0), EC 3.1.3.11
   H2O + 1,6-di-O-phosphonato-beta-D-fructofuranose → Phosphate + D-fructose-6-phosphate  (cytosol)
   Genes: NOEMGP_01475 or NOEMGP_08360

Genes: NOEMGP_00400, NOEMGP_03755, NOEMGP_09870, NOEMGP_18310, NOEMGP_00515, NOEMGP_01475, NOEMGP_08360, NOEMGP_13320, NOEMGP_21560, NOEMGP_21550, NOEMGP_08645, NOEMGP_14735, NOEMGP_21555, NOEMGP_02000, NOEMGP_21575